curcuminoid biosynthesis in an organism or community that the file does not name
Subsystem of filtered-Reactions.tbl (DriesClose/Validation-PaRMMoSaHN), a genome-scale metabolic model of an organism or community that the file does not name. It holds 6 reactions and 3 genes.

1. 4-Coumarate:CoA ligase (AMP-forming) (rxn01182_c0), EC 6.2.1.12
   ATP + CoA + 4-Coumarate => H+ + AMP + PPi + 4-Coumaroyl-CoA  (cytosol)
   Genes: OCPOBL_00465 or OCPOBL_19090 or OCPOBL_28280
   KEGG R01616; MetaNetX MNXR94998

2. Caffeate:CoA ligase (AMP-forming) (rxn01427_c0), EC 6.2.1.12
   ATP + CoA + Caffeate => H+ + AMP + PPi + Caffeoyl-CoA  (cytosol)
   Genes: OCPOBL_00465 or OCPOBL_19090 or OCPOBL_28280
   KEGG R01943; MetaNetX MNXR96446

3. Ferulate:CoA ligase (AMP-forming) (rxn01571_c0), EC 6.2.1.12
   ATP + CoA + Ferulate => H+ + AMP + PPi + Feruloyl-CoA  (cytosol)
   Genes: OCPOBL_00465 or OCPOBL_19090 or OCPOBL_28280
   KEGG R02194; MetaNetX MNXR99582

4. Sinapate:CoA ligase (AMP-forming) (rxn01590_c0), EC 6.2.1.12
   ATP + CoA + Sinapate => H+ + AMP + PPi + Sinapoyl-CoA  (cytosol)
   Genes: OCPOBL_00465 or OCPOBL_19090 or OCPOBL_28280
   KEGG R02221; MetaNetX MNXR107386

5. trans-Cinnamate:CoA ligase (AMP-forming) (rxn01613_c0), EC 6.2.1.12
   ATP + CoA + (E)-Cinnamate => H+ + AMP + PPi + Cinnamoyl-CoA  (cytosol)
   Genes: OCPOBL_00465 or OCPOBL_19090 or OCPOBL_28280
   KEGG R02255; MetaNetX MNXR107411

6. 4-coumarate:CoA ligase (AMP-forming) (rxn04437_c0), EC 6.2.1.12
   ATP + CoA + 5-Hydroxyferulate => AMP + PPi + 5-Hydroxyferuloyl-CoA  (cytosol)
   Genes: OCPOBL_00465 or OCPOBL_19090 or OCPOBL_28280
   KEGG R06583; MetaNetX MNXR110369

Genes: OCPOBL_00465, OCPOBL_19090, OCPOBL_28280